One subsystem of Suppl1_candida_albicans_GSMM (mohammadmirhakkak/Calbicans_LRhamnosus_EpithelialCells_Interaction), a genome-scale metabolic model of an organism or community that the file does not name: 6 reactions.
The model file names no subsystems; reactions are grouped by the subsystem or pathway that their identifiers have in BiGG, VMH, KEGG or MetaCyc, so a group may be only a fragment of its pathway.

- Pyrene-1,2-oxide <=> 1-Hydroxypyrene in the cytosol. R09170, no gene assigned.
- 1-Hydroxypyrene-6,7-oxide <=> 1,6-Dihydroxypyrene in the cytosol. R09172, no gene assigned.
- 1,6-Dihydroxypyrene <=> 1,6-Pyrenequinone in the cytosol. R09173, no gene assigned.
- 1-Methoxypyrene-6,7-oxide <=> 1-Hydroxy-6-methoxypyrene in the cytosol. R09179, no gene assigned.
- 1-Hydroxypyrene-7,8-oxide <=> 1,8-Dihydroxypyrene in the cytosol. R09175, no gene assigned.
- 1,8-Dihydroxypyrene <=> 1,8-Pyrenequinone in the cytosol. R09176, no gene assigned.

Subsystem: Polycyclic aromatic hydrocarbon degradation